One subsystem of SRR9206443.asm1 (Gibbons-Lab/2021_microbiome_course_data), a genome-scale metabolic model of an organism or community that the file does not name: 5 reactions and 4 genes.
The model file names no subsystems; reactions are grouped by the subsystem or pathway that their identifiers have in BiGG, VMH, KEGG or MetaCyc, so a group may be only a fragment of its pathway.

1. Galactose-6-phosphate isomerase
   D-Galactose 6-phosphate ⇌ D-Tagatose 6-phosphate  (cytosol)
   MetaNetX MNXR99928

2. CT6PT
   CTP + D-Tagatose 6-phosphate → CDP + H+ + D-Tagatose 1,6-biphosphate  (cytosol)
   Genes: k141_180_43

3. UT6PT
   D-Tagatose 6-phosphate + UTP → H+ + D-Tagatose 1,6-biphosphate + UDP  (cytosol)
   Genes: k141_180_43

4. Aldose 1-epimerase (galactose), EC 5.1.3.3
   Beta D-Galactose → D-Galactose  (cytosol)
   Genes: k141_163_29 or k141_78_2
   Rhea 28675, 28676; MetaNetX MNXR99987

5. Raffinose galactohydrolase, EC 3.2.1.22
   H2O + Raffinose → D-Galactose + Sucrose  (cytosol)
   Genes: k141_1_4
   KEGG R01103, R06070; MetaNetX MNXR103419

Subsystem: Galactose metabolism